Model Exported from COBRA Toolbox (hongzhonglu/yeast_GEM_multi_omics_analysis): genome-scale metabolic model of Saccharomyces cerevisiae S288C
File BY4741_Unstressed_1784042189_BY64.xml in the GitHub repository hongzhonglu/yeast_GEM_multi_omics_analysis.

The model has 2698 reactions, 2404 metabolites and 793 genes. Metabolites by compartment: cytoplasm 2404.

Subsystems (reactions, genes):
- Exchange reaction: 273, 0
- Transport [c, e]: 217, 91
- SLIME reaction: 188, 0
- Inositol phosphate metabolism: 152, 15
- Glycerophospholipid metabolism: 145, 21
- Glycerolipid metabolism: 112, 20
- Transport [c, m]: 104, 21
- Transport [erm, lp]: 78, 0
- Transport [c, erm]: 72, 3
- Purine metabolism: 63, 40
- Transport [ce, erm]: 52, 1
- Pyrimidine metabolism: 51, 28
- Transport [c, n]: 49, 0
- Fatty acid degradation: 46, 4
- Transport [c, v]: 46, 16
- Transport [er, g]: 41, 1
- Transport [erm, vm]: 40, 0
- Transport [c, lp]: 34, 0
- Glycine, serine and threonine metabolism: 32, 22
- Biosynthesis of unsaturated fatty acids: 32, 6
- Transport [erm, gm]: 32, 1
- Steroid biosynthesis: 30, 16
- Transport [c, p]: 30, 3
- Transport [c, ce]: 30, 5
- Transport [erm, mm]: 30, 0
- Fatty acid biosynthesis: 28, 11
- Transport [c, er]: 27, 3
- Glycolysis / gluconeogenesis: 26, 42
- Cysteine and methionine metabolism: 24, 27
- Arginine and proline metabolism: 23, 13
- Terpenoid backbone biosynthesis: 23, 13
- tRNA metabolism: 22, 23
- Valine, leucine and isoleucine metabolism: 21, 11
- Fatty acid ester pathway: 20, 21
- Phenylalanine, tyrosine and tryptophan biosynthesis: 18, 13
- Starch and sucrose metabolism: 17, 30
- Citrate cycle (TCA cycle): 17, 22
- Nicotinate and nicotinamide metabolism: 16, 18
- Pentose phosphate pathway: 15, 20
- Transport [c, g]: 15, 3
- Sulfur metabolism: 14, 12
- Tryptophan metabolism: 14, 12
- Transport [c, mm]: 14, 0
- Pyruvate metabolism: 13, 18
- Sphingolipid metabolism: 13, 6
- Oxidative phosphorylation: 13, 56
- Glutathione metabolism: 13, 21
- Transport [c, vm]: 13, 0
- Riboflavin metabolism: 12, 13
- Complex alcohol metabolism: 12, 13
- Alanine, aspartate and glutamate metabolism: 12, 13
- Porphyrin and chlorophyll metabolism: 12, 15
- Dipeptidases: 12, 3
- Histidine metabolism: 11, 8
- Folate biosynthesis: 11, 10
- One carbon pool by folate: 11, 9
- N-glycan biosynthesis: 11, 20
- Alternate carbon metabolism: 11, 4
- Thiamine metabolism: 11, 6
- Tyrosine metabolism: 10, 7
- Pantothenate and coa biosynthesis: 9, 10
- Growth: 9, 0
- Fructose and mannose metabolism: 8, 9
- Arginine biosynthesis: 8, 7
- Transport [erm, n]: 8, 0
- Transport [vm, gm]: 8, 0
- Transport [vm, ce]: 8, 0
- Lysine metabolism: 7, 10
- Nitrogen metabolism: 7, 3
- Vitamin b6 metabolism: 6, 2
- Glyoxylate and dicarboxylate metabolism: 6, 2
- Transport [c, gm]: 6, 0
- Methylglyoxal metabolism: 6, 6
- Phenylalanine metabolism: 5, 9
- Pentose and glucuronate interconversions: 5, 1
- Amino sugar and nucleotide sugar metabolism: 5, 6
- Galactose metabolism: 5, 2
- Transport [erm, er]: 5, 1
- Transport [p, m]: 5, 0
- Butanoate metabolism: 4, 5
- Ubiquinone and other terpenoid-quinone biosynthesis: 4, 2
- Beta-alanine metabolism: 4, 3
- Transport [m, mm]: 4, 2
- C5-branched dibasic acid metabolism: 3, 1
- Biotin metabolism: 2, 1
- Cellular response to anaerobic conditions: 2, 1
- Sphingoglycolipid metabolism: 2, 2
- Superoxide metabolism: 2, 2
- Lipoic acid metabolism: 2, 1
- Ascorbate and aldarate metabolism: 2, 1
- Taurine and hypotaurine metabolism: 2, 0
- Propanoate metabolism: 1, 0
- Transport [m, v]: 1, 2
- Threonylcarbamoyladenosine metabolism: 1, 1
- Insect hormone biosynthesis: 1, 1
- Glycosylphosphatidylinositol (gpi)-anchor biosynthesis: 1, 1

Biomass reaction biomass pseudoreaction: 55.3 ATP + 55.3 H2O + lipid + protein + carbohydrate + RNA + DNA + cofactor + ion => 55.3 ADP + biomass + 55.3 H+ + 55.3 phosphate